Amino acid metabolism: Valine, Leucine and Isoleucine biosynthesis in an organism or community that the file does not name
Subsystem of SRR9206002.asm1 (Gibbons-Lab/2021_microbiome_course_data), a genome-scale metabolic model of an organism or community that the file does not name. It holds 3 reactions and 4 genes.
The model file names no subsystems; reactions are grouped by the subsystem or pathway that their identifiers have in BiGG, VMH, KEGG or MetaCyc, so a group may be only a fragment of its pathway.

reaction | equation | compartment | EC | gene rule | PMID
Acetolactate synthase (step 2) | 2-(alpha-Hydroxyethyl)thiamine diphosphate + Pyruvate => (S)-2-Acetolactate + Thiamine diphosphate | cytosol | - | k141_16_240 or k141_43_74 or k141_7_96 | -
Ketol-acid reductoisomerase | (S)-2-Aceto-2-hydroxybutanoate => (R)-3-Hydroxy-3-methyl-2-oxopentanoate | cytosol | - | k141_17_36 | -
Ketol-acid reductoisomerase, (R)-2,3-Dihydroxy-3-methylpentanoate forming | (R)-3-Hydroxy-3-methyl-2-oxopentanoate + H+ + Nicotinamide adenine dinucleotide phosphate - reduced => (R)-2,3-Dihydroxy-3-methylpentanoate + Nicotinamide adenine dinucleotide phosphate | cytosol | - | k141_17_36 | -

Genes: k141_16_240, k141_43_74, k141_7_96, k141_17_36